Anaplerotic Reactions in Pseudomonas syringae
Subsystem of testNP (npalominos/unidad-de-investigacion-1), a genome-scale metabolic model of Pseudomonas syringae. It holds 5 reactions.
The model file names no subsystems; reactions are grouped by the subsystem or pathway that their identifiers have in BiGG, VMH, KEGG or MetaCyc, so a group may be only a fragment of its pathway.

1. malic enzyme NAD (ME1), EC 1.1.1.38, 1.1.1.39
   CO2 + Nicotinamide adenine dinucleotide reduced + Pyruvate -> L_Malate + Nicotinamide adenine dinucleotide  (cytosol)

2. malate synthase (MALS), EC 2.3.3.9
   Coenzyme_A + H + L_Malate -> Acetyl_CoA + Glyoxylate + H2O  (cytosol)

3. Isocitrate lyase (ICL), EC 4.1.3.1
   Glyoxylate + Succinate -> Isocitrate  (cytosol)

4. inorganic diphosphatase (PPA), EC 3.6.1.1
   H + Phosphate -> H2O + Diphosphate  (cytosol)

5. phosphoenolpyruvate carboxylase (PPC), EC 4.1.1.31
   H + Oxaloacetate + Phosphate -> CO2 + H2O + Phosphoenolpyruvate  (cytosol)